Organism: Saccharomyces cerevisiae
Category: Metabolite Pathway / Metabolic

Summary
The biosynthesis of cardiolipin (CL) begins in the endoplasmic reticulum. Glycerone phosphate interacts with an NADPH resulting in the release of NADP and glycerol 3-phosphate. Glycerol 3-phosphate reacts with glycerol-3-phosphate O-acyltransferase resulting in the release of 1-acyl-sn-glycerol 3-phosphate (lysophosphatidic acid or LysoPA). The resulting compound reacts with an acyl-CoA via lysophosphatidate acyltransferase, resulting in the release of a phosphatidic acid (PA or 1,2-diacyl-sn-glycerol 3-phosphate). Phosphatidic acid is transported to the mitochondrial outer membrane. Once in, it gets transported into the mitochondrial inner membrane. The phosphatidic acid reacts with cytidine triphosphate through a phosphatidate cytidyltransferase resulting in the release of a CDP-diacylglycerol (CDP-DG). The resulting compound reacts with a glycerol 3-phosphate through a CDP-diacylglycerol-glycerol-3-phosphate 3-phosphatidyltransferase resulting in the release of cytidine monophosphate and phosphatidylglycerophosphate (PGP). PGP reacts with phosphatidylglycerophosphatase GEP4 resulting in the release of phosphatidylglycerol (PG). PG reacts with a CDP-DG through a cardiolipin synthase resulting in the release of CL and cytidine monophosphate. Cardiolipin remodelling begins with the removal of an acyl chain to form 1-monolysocardiolipin (1-MLCL) via the lipase Cld1p. This is followed by the enzyme Taz1p transferring an acyl chain from a phospholipid (e.g. phosphatidylcholine) to reform cardiolipin.

Proteins
Glycerol-3-phosphate O-acyltransferase 2 (GPT2, P36148); Glycerol-3-phosphate O-acyltransferase 1 (SCT1, P32784); acyl-CoA:lyso-phospholipid acyltransferase (ALE1, Q08548); Probable 1-acyl-sn-glycerol-3-phosphate acyltransferase (SLC1, P33333); Lipase 4 (TGL4, P36165); Lysophosphatidic acid:oleoyl-CoA acyltransferase 1 (LOA1, Q06508); Lipase 5 (TGL5, Q12043); CDP-diacylglycerol--glycerol-3-phosphate 3-phosphatidyltransferase (PGS1, P25578); Phosphatidate cytidylyltransferase, mitochondrial (TAM41, P53230); Phosphatidylglycerophosphatase GEP4, mitochondrial (GEP4, P38812); Protein UPS1, mitochondrial (UPS1, Q05776); Mitochondrial distribution and morphology protein 34 (MDM34, P53083); Phosphatidate cytidylyltransferase (CDS1, P38221); Mitochondrial distribution and morphology protein 35 (MDM35, O60200); Maintenance of mitochondrial morphology protein 1 (MMM1, P41800); Mitochondrial distribution and morphology protein 10 (MDM10, P18409); Mitochondrial distribution and morphology protein 12 (MDM12, Q92328); Cardiolipin synthase (CMP-forming) (CRD1, Q07560); lipase Cldp1 (CENPK1137D_3078, N1P9W4); transacylase Taz1p (CENPK1137D_1833, N1NWI7)

Metabolites
(2E)-Hexadecenoyl-CoA; 1-MLCL(0:0/16:0/16:0/16:0); 1-palmitoylglycerol 3-phosphate; 2-MLCL(16:0/16:0/16:0/0:0); CDP-DG(10:0/18:1(9Z)); CDP-DG(20:1(11Z)/20:1(13Z)); CL(10:0/18:1(9Z)/20:1(11Z)/20:1(13Z)); Coenzyme A; Cytidine monophosphate; Cytidine triphosphate; Glycerol 3-phosphate; Glycerone phosphate; Hydrogen Ion; NADP; NADPH; PA(10:0/18:1(9Z)); PG(16:0/16:0); PGP(16:0/16:0); Palmityl-CoA; Phosphate; Pyrophosphate; Water

Reactions and transport
1. Hydrogen Ion + Glycerone phosphate + NADPH => NADP + Glycerol 3-phosphate
2. (2E)-Hexadecenoyl-CoA + Glycerol 3-phosphate => Coenzyme A + 1-palmitoylglycerol 3-phosphate; catalyst: Glycerol-3-phosphate O-acyltransferase (GPT2, SCT1)
3. Palmityl-CoA + 1-palmitoylglycerol 3-phosphate => Coenzyme A + PA(10:0/18:1(9Z)); catalyst: oleoyl-CoA: lysophosphatidate acyltransferase (LOA1, ALE1, TGL4, SLC1, TGL5)
4. Transport: PA(10:0/18:1(9Z)) [Mitochondrial Outer Membrane] => PA(10:0/18:1(9Z)) [Inner Membrane]; transporter: Ups1/Mdm35p heterodimer (UPS1, MDM35)
5. Transport: PA(10:0/18:1(9Z)) [Endoplasmic Reticulum] => PA(10:0/18:1(9Z)) [Mitochondrial Outer Membrane]; transporter: ERMES COMPLEX (MMM1, MDM12, MDM10, MDM34)
6. Cytidine triphosphate + Hydrogen Ion + PA(10:0/18:1(9Z)) => CDP-DG(10:0/18:1(9Z)) + Pyrophosphate; catalyst: Phosphatidate cytidylyltransferase (CDS1, TAM41); EC 2.7.7.41
7. CDP-DG(10:0/18:1(9Z)) + Glycerol 3-phosphate => Cytidine monophosphate + PGP(16:0/16:0) + Hydrogen Ion; catalyst: CDP-diacylglycerol--glycerol-3-phosphate 3-phosphatidyltransferase (PGS1); EC 2.7.8.5
8. Water + PGP(16:0/16:0) => PG(16:0/16:0) + Phosphate; catalyst: Phosphatidylglycerophosphatase GEP4, mitochondrial (GEP4); EC 3.1.3.27
9. PG(16:0/16:0) + CDP-DG(20:1(11Z)/20:1(13Z)) => Cytidine monophosphate + Hydrogen Ion + CL(10:0/18:1(9Z)/20:1(11Z)/20:1(13Z)); catalyst: Cardiolipin synthase (CMP-forming) (CRD1); EC 2.7.8.41
10. CL(10:0/18:1(9Z)/20:1(11Z)/20:1(13Z)) => CL(10:0/18:1(9Z)/20:1(11Z)/20:1(13Z)) (the change is not specified)
11. CL(10:0/18:1(9Z)/20:1(11Z)/20:1(13Z)) => 1-MLCL(0:0/16:0/16:0/16:0); catalyst: lipase Cldp1 (CENPK1137D_3078)
12. 1-MLCL(0:0/16:0/16:0/16:0) => 2-MLCL(16:0/16:0/16:0/0:0)
13. 2-MLCL(16:0/16:0/16:0/0:0) => 2-MLCL(16:0/16:0/16:0/0:0) (the change is not specified)
14. 2-MLCL(16:0/16:0/16:0/0:0) => CL(10:0/18:1(9Z)/20:1(11Z)/20:1(13Z)); catalyst: transacylase Taz1p (CENPK1137D_1833)

References
PMID 8196651, PMID 7961476, PMID 15210723, PMID 7476212, PMID 8789261, PMID 9169874, PMID 11544256, PMID 8196765, PMID 24374639, PMID 7608137, PMID 1332308, PMID 8972579, PMID 8203164

Pathway: Cardiolipin Biosynthesis CL(10:0/18:1(9Z)/20:1(11Z)/20:1(13Z)) (SMP0004990, PW005788)